Pathway: Lipoic acid metabolism - Corynebacterium pseudotuberculosis P54B96
KEGG pathway cpp00785
Organism: Corynebacterium pseudotuberculosis P54B96 (Prokaryotes > Bacteria > Actinomycetota > Corynebacterium)
Derived from the reference map by orthology, which does not show that the pathway is active here.
Class: Metabolism > Metabolism of cofactors and vitamins

Lipoic acid biosynthesis, plants and bacteria, octanoyl-ACP => dihydrolipoyl-E2/H (module M00881, complete in this genome):
(1) Octanoyl-[acp] => [Lipoyl-carrier protein E2]-N6-octanoyl-L-lysine. Octanoyl-[acp] + Lipoyl-carrier protein E2 <=> [Lipoyl-carrier protein E2]-N6-octanoyl-L-lysine + Acyl-carrier protein (R12427, EC 2.3.1.181). Catalysed by lipoyl(octanoyl) transferase: lipB (CpP54B96_1464).
(2) [Lipoyl-carrier protein E2]-N6-octanoyl-L-lysine => Enzyme N6-(dihydrolipoyl)lysine. [Lipoyl-carrier protein E2]-N6-octanoyl-L-lysine + [Fe-S] cluster scaffold protein carrying a [4Fe-4S]2+ cluster + 2 S-Adenosyl-L-methionine + 2 Reduced [2Fe-2S] ferredoxin + 8 H+ <=> Enzyme N6-(dihydrolipoyl)lysine + [Fe-S] cluster scaffold protein + 2 Hydrogen sulfide + 4 Fe2+ + 2 L-Methionine + 2 5'-Deoxyadenosine + 2 Oxidized [2Fe-2S] ferredoxin (R12423, EC 2.8.1.8). Catalysed by lipoyl synthase: lipA (CpP54B96_1465).
(3) From the substrate of step 1: Octanoyl-[acp] => [Glycine cleavage system H]-N6-octanoyl-L-lysine. Octanoyl-[acp] + Glycine cleavage system H <=> [Glycine cleavage system H]-N6-octanoyl-L-lysine + Acyl-carrier protein (R12428, EC 2.3.1.181). Catalysed by lipoyl(octanoyl) transferase: lipB.
(4) [Glycine cleavage system H]-N6-octanoyl-L-lysine => Dihydrolipoylprotein. [Glycine cleavage system H]-N6-octanoyl-L-lysine + [Fe-S] cluster scaffold protein carrying a [4Fe-4S]2+ cluster + 2 S-Adenosyl-L-methionine + 2 Reduced [2Fe-2S] ferredoxin + 8 H+ <=> Dihydrolipoylprotein + [Fe-S] cluster scaffold protein + 2 Hydrogen sulfide + 4 Fe2+ + 2 L-Methionine + 2 5'-Deoxyadenosine + 2 Oxidized [2Fe-2S] ferredoxin (R12424, EC 2.8.1.8). Catalysed by lipoyl synthase: lipA.

Glycine cleavage system (module M00621, complete in this genome):
(1) Glycine + Lipoylprotein <=> [Protein]-S8-aminomethyldihydrolipoyllysine + CO2 (R03425, EC 1.4.4.2). Catalysed by glycine cleavage system P protein (glycine dehydrogenase): gcvP (CpP54B96_1460).
(2) [Protein]-S8-aminomethyldihydrolipoyllysine + Tetrahydrofolate <=> Dihydrolipoylprotein + 5,10-Methylenetetrahydrofolate + Ammonia (R04125, EC 2.1.2.10). Catalysed by glycine cleavage system T protein (aminomethyltransferase): gcvT (CpP54B96_1461).
(3) Dihydrolipoylprotein <=> Lipoylprotein. Dihydrolipoylprotein + NAD+ <=> Lipoylprotein + NADH + H+ (R03815, EC 1.8.1.4). Catalysed by dihydrolipoyl dehydrogenase: lpd (CpP54B96_0244).
(4) From the substrate of step 2: Glycine + Tetrahydrofolate => Ammonia + 5,10-Methylenetetrahydrofolate. Glycine + Tetrahydrofolate + NAD+ <=> 5,10-Methylenetetrahydrofolate + Ammonia + CO2 + NADH + H+ (R01221, EC 1.4.1.27). Catalysed by glycine cleavage system P protein (glycine dehydrogenase): gcvP; dihydrolipoyl dehydrogenase: lpd; glycine cleavage system T protein (aminomethyltransferase): gcvT; glycine cleavage system H protein: gcvH (CpP54B96_1462).

Further reactions:
Pyruvate + Thiamin diphosphate => 2-(alpha-Hydroxyethyl)thiamine diphosphate. Pyruvate + Thiamin diphosphate <=> 2-(alpha-Hydroxyethyl)thiamine diphosphate + CO2 (R00014, EC 1.2.4.1). Catalysed by pyruvate dehydrogenase E1 component: aceE (CpP54B96_1525).
2-(alpha-Hydroxyethyl)thiamine diphosphate + Enzyme N6-(lipoyl)lysine <=> [Dihydrolipoyllysine-residue acetyltransferase] S-acetyldihydrolipoyllysine + Thiamin diphosphate (R03270, EC 1.2.4.1). Catalysed by pyruvate dehydrogenase E1 component: aceE.
Enzyme N6-(dihydrolipoyl)lysine <=> Enzyme N6-(lipoyl)lysine. Enzyme N6-(dihydrolipoyl)lysine + NAD+ <=> Enzyme N6-(lipoyl)lysine + NADH + H+ (R07618, EC 1.8.1.4). Catalysed by dihydrolipoyl dehydrogenase: lpd.
2-Oxoglutarate + Thiamin diphosphate => 3-Carboxy-1-hydroxypropyl-ThPP. 2-Oxoglutarate + Thiamin diphosphate <=> 3-Carboxy-1-hydroxypropyl-ThPP + CO2 (R00621, EC 1.2.4.2). Catalysed by multifunctional 2-oxoglutarate metabolism enzyme: odhA (CpP54B96_0809).
3-Carboxy-1-hydroxypropyl-ThPP + Enzyme N6-(lipoyl)lysine <=> [Dihydrolipoyllysine-residue succinyltransferase] S-succinyldihydrolipoyllysine + Thiamin diphosphate (R03316, EC 1.2.4.2). Catalysed by multifunctional 2-oxoglutarate metabolism enzyme: odhA.
[Dihydrolipoyllysine-residue succinyltransferase] S-succinyldihydrolipoyllysine => Succinyl-CoA + Enzyme N6-(dihydrolipoyl)lysine. Succinyl-CoA + Enzyme N6-(dihydrolipoyl)lysine <=> CoA + [Dihydrolipoyllysine-residue succinyltransferase] S-succinyldihydrolipoyllysine (R02570, EC 2.3.1.61). Catalysed by multifunctional 2-oxoglutarate metabolism enzyme: odhA.

Modules complete in this genome:
Glycine cleavage system (M00621)
Lipoic acid biosynthesis, plants and bacteria, octanoyl-ACP => dihydrolipoyl-E2/H (M00881)
